One subsystem of output_pathwaytools_UTI89 (PaulineGHG/aucomana), a genome-scale metabolic model of an organism or community that the file does not name: 6 reactions and 7 genes.

reaction | equation | compartment | EC | gene rule | PMID
glutamyl-tRNA synthetase | ATP + a tRNAglu + L-glutamate -> an L-glutamyl-[tRNAGlu] + diphosphate + AMP | cytosol | - | (UTI89_C0158) or (UTI89_C2731) | -
glutamyl-tRNA reductase | an L-glutamyl-[tRNAGlu] + NADPH + H+ -> (S)-4-amino-5-oxopentanoate + NADP+ + a tRNAglu | cytosol | - | UTI89_C1404 | -
glutamate-1-semialdehyde 2,1-aminomutase | (S)-4-amino-5-oxopentanoate -> 5-aminolevulinate | cytosol | - | UTI89_C0170 | -
delta-aminolevulinic acid dehydratase | 2 5-aminolevulinate -> 2 H2O + H+ + porphobilinogen | cytosol | - | UTI89_C0388 | -
porphobilinogen deaminase | 4 porphobilinogen + H2O -> preuroporphyrinogen + 4 ammonium | cytosol | - | UTI89_C4364 | -
uroporphyrinogen-III synthase | preuroporphyrinogen -> H2O + uroporphyrinogen-III | cytosol | - | UTI89_C4363 | -

Genes: UTI89_C0158, UTI89_C2731, UTI89_C1404, UTI89_C0170, UTI89_C4364, UTI89_C0388, UTI89_C4363

Subsystem: tetrapyrrole biosynthesis I (from glutamate)